Path2Models BMID000000142796: One carbon pool by folate
Organism: Campylobacter jejuni subsp. jejuni NCTC 11168-BN148
18 reactions and 10 genes.
The model assigns no subsystems; reactions are grouped by the KEGG pathway of their KEGG reaction, so a group may be only a fragment of its pathway. Arrows are two-way because the pipeline did not curate directions.

1. 5,10-methylenetetrahydrofolate,NADPH:dUMP C-methyltransferase, EC 2.1.1.148
   H(+) + (6R)-5,10-methylenetetrahydrofolate + dUMP + NADPH <-> dTMP + NADP(+) + (6S)-5,6,7,8-tetrahydrofolate  (intracellular)
   Genes: BN148_0026c

2. 5-methyltetrahydrofolate:NADP+ oxidoreductase, EC 1.5.1.20, 1.7.99.5
   H(+) + (6R)-5,10-methylenetetrahydrofolate + NADPH <-> 5-methyltetrahydrofolate(2-) + NADP(+)  (intracellular)
   Genes: BN148_1202

3. 5-methyltetrahydrofolate:NAD+ oxidoreductase, EC 1.5.1.20
   H(+) + NADH(2-) + (6R)-5,10-methylenetetrahydrofolate <-> 5-methyltetrahydrofolate(2-) + NAD(+)  (intracellular)
   Genes: BN148_1202

4. 5-Methyltetrahydrofolate:L-homocysteine S-methyltransferase, EC 2.1.1.13, 2.1.1.14
   L-methionine zwitterion + (6S)-5,6,7,8-tetrahydrofolate <-> homocysteine zwitterion + 5-methyltetrahydrofolate(2-)  (intracellular)
   Genes: BN148_1201

5. 5-methyltetrahydrofolate:ferredoxin oxidoreductase, EC 1.5.7.1
   2 H(+) + 2 reduced ferredoxin + (6R)-5,10-methylenetetrahydrofolate <-> 2 oxidized ferredoxin + 5-methyltetrahydrofolate(2-)  (intracellular)
   Genes: BN148_1202

6. 5,10-methylenetetrahydrofolate:NAD+ oxidoreductase, EC 1.5.1.15, 1.5.1.5
   (6R)-5,10-methylenetetrahydrofolate + NAD(+) <-> NADH(2-) + (6R)-5,10-methenyltetrahydrofolate  (intracellular)
   Genes: BN148_0855

7. R04326, EC 2.1.2.2
   H2O + N(1)-(5-phospho-D-ribosyl)glycinamide(1-) + (6R)-5,10-methenyltetrahydrofolate <-> 2 H(+) + N(2)-formyl-N(1)-(5-phospho-D-ribosyl)glycinamide(2-) + (6S)-5,6,7,8-tetrahydrofolate  (intracellular)
   Genes: BN148_0187c

8. 10-Formyltetrahydrofolate:5'-phosphoribosylglycinamide formyltransferase, EC 2.1.2.2
   H(+) + N(2)-formyl-N(1)-(5-phospho-D-ribosyl)glycinamide(2-) + (6S)-5,6,7,8-tetrahydrofolate <-> 10-formyltetrahydrofolate(2-) + N(1)-(5-phospho-D-ribosyl)glycinamide(1-)  (intracellular)
   Genes: BN148_0187c or BN148_0953c

9. 10-Formyltetrahydrofolate:5'-phosphoribosyl-5-amino-4-imidazolecarboxamide formyltransferase, EC 2.1.2.3
   10-formyltetrahydrofolate(2-) + 5-amino-1-(5-phospho-D-ribosyl)imidazole-4-carboxamide(2-) <-> 5-formamido-1-(5-phospho-D-ribosyl)imidazole-4-carboxamide(2-) + (6S)-5,6,7,8-tetrahydrofolate  (intracellular)
   Genes: BN148_0953c or BN148_0187c

10. 5,10-Methylenetetrahydrofolate:glycine hydroxymethyltransferase, EC 2.1.2.1
   (6R)-5,10-methylenetetrahydrofolate + H2O + glycine <-> L-serine + (6S)-5,6,7,8-tetrahydrofolate  (intracellular)
   Genes: BN148_0402

11. 10-Formyltetrahydrofolate amidohydrolase, EC 3.5.1.10
   H2O + 10-formyltetrahydrofolate(2-) <-> H(+) + formate + (6S)-5,6,7,8-tetrahydrofolate  (intracellular)
   Genes: BN148_0790

12. Formate:tetrahydrofolate ligase (ADP-forming), EC 3.5.4.9, 6.3.4.3
   ATP + formate + (6S)-5,6,7,8-tetrahydrofolate <-> 10-formyltetrahydrofolate(2-) + ADP + phosphate  (intracellular)
   Genes: BN148_0187c or BN148_0953c

13. 5,10-Methenyltetrahydrofolate 5-hydrolase (decyclizing), EC 3.5.4.9, 6.3.4.3
   H2O + (6R)-5,10-methenyltetrahydrofolate <-> H(+) + 10-formyltetrahydrofolate(2-)  (intracellular)
   Genes: BN148_0855

14. 10-Formyltetrahydrofolate:L-methionyl-tRNA N-formyltransferase, EC 2.1.2.9
   (6S)-5,6,7,8-tetrahydrofolate + N-formylmethionyl-tRNA(fMet) <-> 10-formyltetrahydrofolate(2-) + Met-tRNA(Met)  (intracellular)
   Genes: BN148_0098

15. 5,10-Methylenetetrahydrofolate:D-alanine 2-hydroxymethyltransferase, EC 2.1.2.7
   D-alanine zwitterion + (6R)-5,10-methylenetetrahydrofolate + H2O <-> 2-methylserine zwitterion + (6S)-5,6,7,8-tetrahydrofolate  (intracellular)
   Genes: BN148_0402

16. S-aminomethyldihydrolipoylprotein:(6S)-tetrahydrofolate aminomethyltransferase (ammonia-forming), EC 2.1.2.10
   NH4(+) + dihydrolipoylprotein + (6R)-5,10-methylenetetrahydrofolate <-> (6S)-5,6,7,8-tetrahydrofolate + S(8)-aminomethyldihydrolipoylprotein  (intracellular)
   Genes: BN148_0402

17. 5,10-methylenetetrahydrofolate:NADP+ oxidoreductase, EC 1.5.1.5
   (6R)-5,10-methylenetetrahydrofolate + NADP(+) <-> (6R)-5,10-methenyltetrahydrofolate + NADPH  (intracellular)
   Genes: BN148_0855

18. 5-Formyltetrahydrofolate cyclo-ligase (ADP-forming), EC 6.3.3.2
   H(+) + ATP + 5-Formyltetrahydrofolate <-> H(+) + (6R)-5,10-methenyltetrahydrofolate + ADP + phosphate  (intracellular)
   Genes: BN148_1208

Genes: BN148_0187c, BN148_0953c, BN148_0026c, BN148_0402, BN148_0790, BN148_1202, BN148_0855, BN148_1208, BN148_0098, BN148_1201